Pathway: Xylene degradation - Sphingopyxis sp. FD7
KEGG pathway spfd00622
Organism: Sphingopyxis sp. FD7 (Prokaryotes > Bacteria > Alphaproteobacteria > Sphingopyxis)
Genes are placed on KEGG's reference pathway by orthology. The organism may not use every step.
Only part of this genome's gene assignments is listed here.
Class: Metabolism > Xenobiotics biodegradation and metabolism

Reactions
- 4-Methylbenzyl alcohol => p-Tolualdehyde. 4-Methylbenzyl alcohol + NAD+ <=> p-Tolualdehyde + NADH + H+ (R05282, EC 1.1.1.90). Catalysed by aryl-alcohol dehydrogenase: SPYCA_3797.
- 2-Methylbenzyl alcohol => 2-Methylbenzaldehyde. 2-Methylbenzyl alcohol + NAD+ <=> 2-Methylbenzaldehyde + NADH + H+ (R05348, EC 1.1.1.90). Catalysed by aryl-alcohol dehydrogenase: SPYCA_3797.
- 3-Methylbenzyl alcohol => 3-Methylbenzaldehyde. 3-Methylbenzyl alcohol + NAD+ <=> 3-Methylbenzaldehyde + NADH + H+ (R05347, EC 1.1.1.90). Catalysed by aryl-alcohol dehydrogenase: SPYCA_3797.
- 4-Hydroxy-2-oxopentanoate => Pyruvate + Acetaldehyde. Acetaldehyde + Pyruvate <=> 4-Hydroxy-2-oxopentanoate (R00750, EC 4.1.3.39). Catalysed by 4-hydroxy 2-oxovalerate aldolase: SPYCA_3477.
- Acetaldehyde <=> Acetyl-CoA. Acetaldehyde + CoA + NAD+ <=> Acetyl-CoA + NADH + H+ (R00228, EC 1.2.1.10). Catalysed by acetaldehyde dehydrogenase: xylQ (SPYCA_3476).
- 4-Methylcatechol => 2-Hydroxy-5-methyl-cis,cis-muconic semialdehyde. 4-Methylcatechol + Oxygen <=> 2-Hydroxy-5-methyl-cis,cis-muconic semialdehyde (R05295, EC 1.13.11.2). Catalysed by catechol 2,3-dioxygenase: SPYCA_3472.
- 2-Hydroxy-5-methyl-cis,cis-muconate <=> 2-Oxo-5-methyl-cis-muconate (R05389, EC 5.3.2.6). Catalysed by 4-oxalocrotonate tautomerase: SPYCA_2497.
- 2-Hydroxy-5-methyl-cis,cis-muconic semialdehyde => 2-Hydroxy-cis-hex-2,4-dienoate. 2-Hydroxy-5-methyl-cis,cis-muconic semialdehyde + H2O <=> Formate + 2-Hydroxy-cis-hex-2,4-dienoate (R05865, EC 3.7.1.9). Catalysed by 2-hydroxymuconate-semialdehyde hydrolase: xylFII (SPYCA_3468).
- 2,3-Dihydroxytoluene => 2-Hydroxy-6-keto-2,4-heptadienoate. 2,3-Dihydroxytoluene + Oxygen <=> 2-Hydroxy-6-keto-2,4-heptadienoate (R04089, EC 1.13.11.2). Catalysed by catechol 2,3-dioxygenase: SPYCA_3472.
